blankName (saracardoso/Metabolic_Models): Galactose metabolism
Organism: Homo sapiens
21 reactions and 29 genes.

reaction | equation | compartment | EC | gene rule | PMID
MAR04130 | ATP + galactose => ADP + alpha-D-galactose-1-phosphate + H+ | cytosol | 2.7.1.6 | GALK1 or GALK2 | -
MAR04131 | glucose-1-phosphate + UDP-galactose <=> alpha-D-galactose-1-phosphate + UDP-glucose | cytosol | 2.7.7.12 | GALT | -
MAR08767 | alpha-D-galactose-1-phosphate + H+ + UTP => PPi + UDP-galactose | cytosol | 2.7.7.12 | GALT | -
MAR04128 | UDP-galactose => UDP-glucose | cytosol | 5.1.3.2 | GALE | 191453, 845161 Closed in the default model.
MAR04132 | galactose-1-phosphate + UDP-glucose => glucose-1-phosphate + UDP-galactose | cytosol | 2.7.7.12 | GALT | 10993714
MAR03944 | glucose-1-phosphate + H+ + UTP => PPi + UDP-glucose | cytosol | 2.7.7.9 | UGP2 | 223665, 4433565, 4436332, 6318818, 6320876, 8612650
MAR04303 | H2O + sucrose => fructose + glucose | extracellular | 3.2.1.10, 3.2.1.20, 3.2.1.48 | SI or GAA or GANC or MGAM | 12055199
MAR04832 | 3-keto-beta-D-galactose + glucose <=> 3-ketolactose + H2O | extracellular | 3.2.1.23 | LCT and GLB1L and GLB1 and TMPPE | 3109378
MAR04831 | lactose + NAD+ <=> 3-ketolactose + H+ + NADH | extracellular | 1.1.99.13 | - | -
MAR04414 | ATP + galactose => ADP + galactose-1-phosphate + H+ | cytosol | 2.7.1.6 | GALK1 or GALK2 or FAM227B | 8908517
MAR04415 | H2O + lactose => galactose + glucose | extracellular | 3.2.1.23, 3.2.1.108 | LCT and GLB1L and GLB1 and TMPPE | 6786877
MAR04416 | galactosylglycerol + H2O => galactose + glycerol | extracellular | 3.2.1.22, 3.2.1.23 | GLA or GLB1 or RPL36A | 3569296
MAR07674 | glucose + UDP-galactose => H+ + lactose + UDP | Golgi apparatus | 2.4.1.22 | B4GALT1 or B4GALT2 or LALBA | - Closed in the default model.
MAR08761 | ATP + D-tagatose => ADP + D-tagatose-6-phosphate + H+ | cytosol | 2.7.1.3 | KHK | -
MAR04774 | CDP + H+ + tagatose-1,6-bisphosphate <=> CTP + D-tagatose-6-phosphate | cytosol | 2.7.1.11 | PFKP or PFKL or PFKM | 131802, 1810251, 193556, 2987258, 6091737
MAR04775 | D-tagatose-6-phosphate + ITP <=> H+ + IDP + tagatose-1,6-bisphosphate | cytosol | 2.7.1.11 | PFKP or PFKL or PFKM | 131802, 1810251
MAR08762 | D-tagatose-6-phosphate <=> DHAP + glyceraldehyde | cytosol | 4.1.2.13 | ALDOC or ALDOB or ALDOA or LOC112694756 | -
MAR08764 | H2O + lactose => galactose + glucose | lysosome | 3.2.1.108 | LCT | - Closed in the default model.
MAR08766 | galactose + H+ + NADPH <=> galactitol + NADP+ | cytosol | 1.1.1.21 | AKR1B1 or AKR1B10 | -
MAR01472: Ketohexokinase (D-Tagatose) | ATP + D-tagatose => ADP + H+ + D-Tagatose 1-Phosphate | cytosol | 2.7.1.3 | KHK | 2996495, 6284103, 6298387 Closed in the default model.
MAR01038: D-Tagatose 1-Phosphate D-Glyceraldehyde-3-Phosphate-Lyase | D-Tagatose 1-Phosphate => DHAP + glyceraldehyde | cytosol | 4.1.2.13 | ALDOB | 2996495, 6284103, 6298387 Closed in the default model.

Genes: UGP2, GALE, GALK1, GALK2, GALT, SI, GAA, GANC, MGAM, FAM227B, LCT, GLB1L, GLB1, TMPPE, GLA, RPL36A, PFKP, PFKL, PFKM, B4GALT1, B4GALT2, LALBA, KHK, ALDOC, ALDOB, ALDOA, LOC112694756, AKR1B1, AKR1B10